Organism: Bos taurus
Category: Metabolic
Propagated by homology from PW039789

Summary
A triglyceride (TG, triacylglycerol, TAG, or triacylglyceride) is an ester derived from glycerol and three fatty acids. Triglycerides are the main constituents of body fat in humans and other animals, as well as vegetable fat. They are also present in the blood to enable the bidirectional transference of adipose fat and blood glucose from the liver, and are a major component of human skin oils (Wikipedia). De novo biosynthesis of triglycerides is also known as the phosphatidic acid pathway, and it is mainly associated with the liver and adipose tissue. All membrane-localized enzymes are coloured dark green in the image. First, dihydroxyacetone phosphate (or glycerone phosphate) from glycolysis is used by the cytosolic enzyme glycerol-3-phosphate dehydrogenase [NAD(+)] to synthesize sn-glycerol 3-phosphate. Second, the mitochondrial outer membrane enzyme glycerol-3-phosphate acyltransferase esterifies an acyl-group to the sn-1 position of sn-glycerol 3-phosphate to form 1-acyl-sn-glycerol 3-phosphate (lysophosphatidic acid or LPA). The next three steps are localized to the endoplasmic reticulum membrane. The enzyme 1-acyl-sn-glycerol-3-phosphate acyltransferase converts LPA into phosphatidic acid (1,2-diacyl-sn-glycerol 3-phosphate) by esterifying an acyl-group to the sn-2 position of the glycerol backbone. Next, magnesium-dependent phosphatidate phosphatase catalyzes the conversion of phosphatidic acid into diacylglycerol. Last, the enzyme diacylglycerol O-acyltransferase synthesizes triacylglycerol from diacylglycerol and a fatty acyl-CoA.

Reactions and transport
1. NADH + Dihydroxyacetone phosphate + Hydrogen Ion => NAD + Glycerol 3-phosphate; catalyst: Glycerol-3-phosphate dehydrogenase [NAD(+)], cytoplasmic (GPD1)
2. Anteisopentacosanoyl-CoA + Glycerol 3-phosphate => Coenzyme A + LPA(a-25:0/0:0); catalyst: Dihydroxyacetone phosphate acyltransferase (GNPAT)
3. Transport: LPA(a-25:0/0:0) [Mitochondrial Outer Membrane] => LPA(a-25:0/0:0) [Endoplasmic Reticulum Membrane]
4. LPA(a-25:0/0:0) + Palmityl-CoA => Coenzyme A + PA(a-25:0/16:0); catalyst: 1-acyl-sn-glycerol-3-phosphate acyltransferase alpha (AGPAT1)
5. PA(a-25:0/16:0) + Water => DG(a-25:0/16:0/0:0) + Phosphate; catalyst: Lipin 1 (LPIN1)
6. DG(a-25:0/16:0/0:0) + Palmityl-CoA => Coenzyme A + TG(a-25:0/16:0/16:0); catalyst: Diacylglycerol O-acyltransferase 1 (DGAT1)

Linked pathways
Glycolysis via Dihydroxyacetone phosphate

Proteins
Glycerol-3-phosphate dehydrogenase [NAD(+)], cytoplasmic (GPD1, Q5EA88); Dihydroxyacetone phosphate acyltransferase (GNPAT, A4IF87); Lipin 1 (LPIN1, E1BPE8); Diacylglycerol O-acyltransferase 1 (DGAT1, Q8MK44); 1-acyl-sn-glycerol-3-phosphate acyltransferase alpha (AGPAT1, Q95JH2)

Metabolites
Anteisopentacosanoyl-CoA; Coenzyme A; DG(a-25:0/16:0/0:0); Dihydroxyacetone phosphate; Glycerol 3-phosphate; Hydrogen Ion; LPA(a-25:0/0:0); NAD; NADH; PA(a-25:0/16:0); Palmityl-CoA; Phosphate; TG(a-25:0/16:0/16:0); Water

References
PMID 8944226

Pathway: De Novo Triacylglycerol Biosynthesis TG(a-25:0/16:0/16:0) (SMP0110749, PW111792)